1382925.3 (emmamglass/reconstructor): Tryptophan metabolism
Organism: Helicobacter pylori oki673
3 reactions and 3 genes.
The model file names no subsystems; reactions are grouped by the subsystem or pathway that their identifiers have in BiGG, VMH, KEGG or MetaCyc, so a group may be only a fragment of its pathway.
Gene identifiers with a prefix, such as hpyg:HPOKI673_02610, appear to be sequence matches in KEGG and can belong to other species.

- 2 3-Hydroxyanthranilate + 4 O2 -> 2 O2- + Cinnavalininate + 2 H2O2 + 2 H+ in the cytosol. Hydorogen-peroxide:hydrogen-peroxide oxidoreductase (EC 1.11.1.21, 1.11.1.6), encoded by hpyg:HPOKI673_02610 or hpye:HPOKI154_04460.
- Indole-3-acetamide + H2O -> Indoleacetate + NH3 in the cytosol. Indole Acetamide Hydrolase (EC 3.5.1.4), encoded by hpj:jhp_0279.
- indol -> Indoleacetate in the cytosol. R08609 (EC 2.5.1.-), no gene assigned.

Genes: hpyg:HPOKI673_02610, hpye:HPOKI154_04460, hpj:jhp_0279